Vitamin B12 metabolism in Thermus scotoductus K1 1
Subsystem of AGORA2 Thermus scotoductus K1 1, a genome-scale metabolic model of Thermus scotoductus K1 1, version 2.01. It holds 14 reactions and 9 genes.

1. Cobinamide adenyltransferase, EC 2.5.1.17
   ATP + Cobinamide + H+ <-> Adenosyl cobinamide + triphosphate(5-)  (cytosol)
   Genes: AN926_RS04020

2. Adenosyl cobinamide kinase, EC 2.7.1.156
   Adenosyl cobinamide + ATP -> Adenosyl cobinamide phosphate + ADP + H+  (cytosol)
   Genes: AN926_RS09265

3. Adenosyl cobinamide phosphate guanyltransferase, EC 2.7.1.156
   Adenosyl cobinamide phosphate + GTP + H+ -> Adenosine-GDP-cobinamide + Diphosphate  (cytosol)
   Genes: AN926_RS09265

4. Adenosylcobalamin 5-phosphate synthase, EC 3.1.3.73
   Adenosine-GDP-cobinamide + N1-(alpha-D-ribosyl)-5,6-dimethylbenzimidazole -> Adenosylcobalamin + GMP + H+  (cytosol)
   Genes: AN926_RS04015

5. Adenosyl cobinamide kinase (GTP), EC 2.7.1.156
   Adenosyl cobinamide + GTP -> Adenosyl cobinamide phosphate + GDP + H+  (cytosol)
   Genes: AN926_RS09265

6. Oxygen Independent coproporphyrinogen-III oxidase, EC 1.3.99.22
   2 S-Adenosyl-L-methionine + Coproporphyrinogen III -> 2 CO2 + 2 5-Deoxyadenosine + 2 L-methionine + Protoporphyrinogen IX  (cytosol)
   Genes: AN926_RS11500

7. cob(I)yrinic acid a,c-diamide adenosyltransferase, EC 2.5.1.17
   ATP + Cob(I)yrinate a,c diamide + H+ -> Adenosyl cobyrinate diamide + triphosphate(5-)  (cytosol)
   Genes: AN926_RS04020

8. adenosylcobyric acid synthase (glutamine-hydrolysing), EC 6.3.5.10
   Adenosyl cobyrinate diamide + 4 ATP + 4 L-glutamine + 4 H2O -> adenosyl-cobyric acid + 4 ADP + 4 L-glutamate + 4 H+ + 4 phosphate  (cytosol)
   Genes: AN926_RS04025

9. adenosylcobinamide-phosphate synthase, EC 6.3.1.10
   adenosyl-cobyric acid + 1-Aminopropan-2-ol + ATP -> Adenosyl cobinamide + ADP + H+ + phosphate  (cytosol)
   Genes: AN926_RS04000

10. adenosylcobinamide-phosphate synthase, EC 6.3.1.10
   adenosyl-cobyric acid + D-1-Aminopropan-2-ol O-phosphate + ATP -> Adenosyl cobinamide phosphate + ADP + H+ + phosphate  (cytosol)
   Genes: AN926_RS04000

11. alpha-ribazole 5-phosphate phosphatase, EC 3.1.3.-
   N1-(5-Phospho-alpha-D-ribosyl)-5,6-dimethylbenzimidazole + H2O -> phosphate + N1-(alpha-D-ribosyl)-5,6-dimethylbenzimidazole  (cytosol)
   Genes: AN926_RS04005

12. threonine-phosphate decarboxylase, EC 4.1.1.81
   H+ + L-Threonine O-3-phosphate -> D-1-Aminopropan-2-ol O-phosphate + CO2  (cytosol)
   Genes: AN926_RS09260

13. S adenosyl L methionine uroporphyrinogen III C methyltransferase
   S-Adenosyl-L-methionine + Uroporphyrinogen III <-> S-Adenosyl-L-homocysteine + H+ + Precorrin 1  (cytosol)
   Genes: AN926_RS04105

14. S adenosyl L methionine precorrin 1 C methyltransferase
   S-Adenosyl-L-methionine + Precorrin 1 <-> S-Adenosyl-L-homocysteine + dihydrosirohydrochlorin  (cytosol)
   Genes: AN926_RS04105